Murein Biosynthesis in Escherichia coli str K 12 substr MG1655
Subsystem of EMBL GEMs Escherichia coli str K 12 substr MG1655, a genome-scale metabolic model of Escherichia coli str K 12 substr MG1655. It holds 12 reactions and 11 genes.
The model file names no subsystems; reactions are grouped by the subsystem or pathway that their identifiers have in BiGG, VMH, KEGG or MetaCyc, so a group may be only a fragment of its pathway.

1. Murein D,D-carboxypeptidase (murein5p3p) (periplasm), EC 3.4.16.4
   H2O + Two linked disacharide pentapeptide and tripeptide murein units (uncrosslinked, middle of chain) -> D-Alanine + Two linked disacharide tetrapeptide and tripeptide murein units (uncrosslinked, middle of chain)  (periplasm)
   Genes: NP_415165.1 or NP_415360.1 or NP_416514.4 or NP_417649.1

2. Murein L,D-carboxypeptidase (murein4p3p) (periplasm), EC 3.4.17.13
   H2O + Two linked disacharide tetrapeptide and tripeptide murein units (uncrosslinked, middle of chain) -> D-Alanine + Two linked disacharide tripeptide murein units (uncrosslinked, middle of chain)  (periplasm)

3. Murein polymerizing transglycosylase
   2 Undecaprenyl-diphospho-N-acetylmuramoyl-(N-acetylglucosamine)-L-ala-D-glu-meso-2,6-diaminopimeloyl-D-ala-D-ala [cytosol] -> 2 H+ [cytosol] + 2 Undecaprenyl diphosphate [cytosol] + Two linked disacharide pentapeptide murein units (uncrosslinked, middle of chain) [periplasm]
   Genes: NP_414691.1 or NP_417014.1 or NP_417675.1 or NP_417855.4 or (NP_414691.1 and NP_415587.1) or (NP_415587.1 and NP_417014.1) or (NP_415587.1 and NP_417855.4)

4. Murein crosslinking transpeptidase 1A:(A2pm->D-ala) (periplasm)
   Two linked disacharide pentapeptide murein units (uncrosslinked, middle of chain) -> D-Alanine + Two disacharide linked murein units, pentapeptide crosslinked tetrapeptide (A2pm->D-ala) (middle of chain)  (periplasm)
   Genes: NP_414626.1 or NP_414691.1 or NP_415168.1 or NP_417855.4

5. Murein D,D-carboxypeptidase (murein5px4p) (periplasm), EC 3.4.16.4
   H2O + Two disacharide linked murein units, pentapeptide crosslinked tetrapeptide (A2pm->D-ala) (middle of chain) -> D-Alanine + Two disacharide linked murein units, tetrapeptide corsslinked tetrapeptide (A2pm->D-ala) (middle of chain)  (periplasm)
   Genes: NP_415165.1 or NP_415360.1 or NP_416514.4 or NP_417649.1

6. Murein L,D-carboxypeptidase (murein5px4p) (periplasm), EC 3.4.17.13
   H2O + Two disacharide linked murein units, pentapeptide crosslinked tetrapeptide (A2pm->D-ala) (middle of chain) -> D-Alanyl-D-alanine + Two disacharide linked murein units, tripeptide crosslinked tetrapeptide (A2pm->D-ala) (middle of chain)  (periplasm)

7. Murein crosslinking transpeptidase 1B:(A2pm->A2pm) (periplasm)
   Two linked disacharide pentapeptide murein units (uncrosslinked, middle of chain) -> D-Alanyl-D-alanine + Two disacharide linked murein units, pentapeptide corsslinked tripeptide (A2pm->A2pm) (middle of chain)  (periplasm)
   Genes: NP_414691.1 or NP_417855.4

8. Murein D,D-carboxypeptidase (murein5p5p) (periplasm), EC 3.4.16.4
   H2O + Two linked disacharide pentapeptide murein units (uncrosslinked, middle of chain) -> D-Alanine + Two linked disacharide pentapeptide and tetrapeptide murein units (uncrosslinked, middle of chain)  (periplasm)
   Genes: NP_415165.1 or NP_415360.1 or NP_416514.4 or NP_417649.1

9. Murein D,D-carboxypeptidase (murein5p4p) (periplasm), EC 3.4.16.4
   H2O + Two linked disacharide pentapeptide and tetrapeptide murein units (uncrosslinked, middle of chain) -> D-Alanine + Two linked disacharide tetrapeptide murein units (uncrosslinked, middle of chain)  (periplasm)
   Genes: NP_415165.1 or NP_415360.1 or NP_416514.4 or NP_417649.1

10. Murein polymerizing transglycosylase 2 (three linked units)
   Undecaprenyl-diphospho-N-acetylmuramoyl-(N-acetylglucosamine)-L-ala-D-glu-meso-2,6-diaminopimeloyl-D-ala-D-ala [cytosol] + Two linked disacharide pentapeptide murein units (uncrosslinked, middle of chain) [periplasm] -> H+ [cytosol] + Undecaprenyl diphosphate [cytosol] + Three linked disacharide pentapeptide murein units (uncrosslinked, middle of chain) [periplasm]
   Genes: NP_414691.1 or NP_417014.1 or NP_417675.1 or NP_417855.4 or (NP_414691.1 and NP_415587.1) or (NP_415587.1 and NP_417014.1) or (NP_415587.1 and NP_417855.4)

11. Murein crosslinking transpeptidase 1A:(A2pm->D-ala) (periplasm)
   Three linked disacharide pentapeptide murein units (uncrosslinked, middle of chain) -> 2 D-Alanine + Three disacharide linked murein units (pentapeptide crosslinked tetrapeptide (A2pm->D-ala) tetrapeptide corsslinked tetrapeptide (A2pm->D-ala)) (middle of chain)  (periplasm)
   Genes: NP_414626.1 or NP_414691.1 or NP_415168.1 or NP_417855.4

12. Murein D,D-carboxypeptidase (murein5px4px4p) (periplasm), EC 3.4.16.4
   H2O + Three disacharide linked murein units (pentapeptide crosslinked tetrapeptide (A2pm->D-ala) tetrapeptide corsslinked tetrapeptide (A2pm->D-ala)) (middle of chain) -> D-Alanine + Three disacharide linked murein units (tetrapeptide crosslinked tetrapeptide (A2pm->D-ala) & tetrapeptide corsslinked tetrapeptide (A2pm->D-ala)) (middle of chain)  (periplasm)
   Genes: NP_415165.1 or NP_415360.1 or NP_416514.4 or NP_417649.1

Genes: NP_414626.1, NP_414691.1, NP_415168.1, NP_417855.4, NP_415165.1, NP_415360.1, NP_416514.4, NP_417649.1, NP_417014.1, NP_417675.1, NP_415587.1